Pyrimidine metabolism in Flavonifractor plautii
Subsystem of KBase model GCF_001688625.1, a genome-scale metabolic model of Flavonifractor plautii. It holds 53 reactions and 43 genes.
The model file names no subsystems; reactions are grouped by the subsystem or pathway that their identifiers have in BiGG, VMH, KEGG or MetaCyc, so a group may be only a fragment of its pathway.

1. ATP:CMP phosphotransferase (rxn00364_c0), EC 2.7.4.14, 2.7.4.25
   ATP + CMP + H+ <=> ADP + CDP  (cytosol)
   Genes: A4U99_RS09080 and A4U99_RS05830

2. ATP:dCMP phosphotransferase (rxn01219_c0), EC 2.7.4.14, 2.7.4.25
   ATP + H+ + dCMP <=> ADP + dCDP  (cytosol)
   Genes: A4U99_RS09080 and A4U99_RS05830

3. dCTP:cytidine 5'-phosphotransferase (rxn01705_c0), EC 2.7.1.48
   dCTP + Cytidine <=> CMP + H+ + dCDP  (cytosol)
   Genes: A4U99_RS03340

4. dCTP:uridine 5'-phosphotransferase (rxn01674_c0), EC 2.7.1.48
   Uridine + dCTP <=> H+ + UMP + dCDP  (cytosol)
   Genes: A4U99_RS03340

5. dATP:uridine 5'-phosphotransferase (rxn01129_c0), EC 2.7.1.48
   dATP + Uridine <=> H+ + UMP + dADP  (cytosol)
   Genes: A4U99_RS03340

6. dTTP:uridine 5'-phosphotransferase (rxn01516_c0), EC 2.7.1.48
   Uridine + TTP <=> H+ + UMP + dTDP  (cytosol)
   Genes: A4U99_RS03340

7. Uridine 5'-monophosphate phosphohydrolase (rxn00708_c0), EC 3.1.3.5
   H2O + UMP => Phosphate + Uridine  (cytosol)
   Genes: A4U99_RS11410 and A4U99_RS16380

8. UTP:uridine 5'-phosphotransferase (rxn00712_c0), EC 2.7.1.48
   UTP + Uridine <=> UDP + H+ + UMP  (cytosol)
   Genes: A4U99_RS03340

9. dGTP:uridine 5'-phosphotransferase (rxn01370_c0), EC 2.7.1.48
   dGTP + Uridine <=> H+ + UMP + dGDP  (cytosol)
   Genes: A4U99_RS03340

10. GTP:uridine 5'-phosphotransferase (rxn00713_c0), EC 2.7.1.48
   GTP + Uridine <=> GDP + H+ + UMP  (cytosol)
   Genes: A4U99_RS03340 or (A4U99_RS06975 and A4U99_RS17670)

11. ATP:uridine 5'-phosphotransferase (rxn00709_c0), EC 2.7.1.48
   ATP + Uridine <=> ADP + H+ + UMP  (cytosol)
   Genes: A4U99_RS03340 or (A4U99_RS06975 and A4U99_RS17670)

12. dUTP:uridine 5'-phosphotransferase (rxn01679_c0), EC 2.7.1.48
   Uridine + dUTP <=> H+ + UMP + dUDP  (cytosol)
   Genes: A4U99_RS03340

13. ITP:uridine 5'-phosphotransferase (rxn00715_c0), EC 2.7.1.48
   ITP + Uridine <=> H+ + IDP + UMP  (cytosol)
   Genes: A4U99_RS03340 or (A4U99_RS06975 and A4U99_RS17670)

14. ITP:cytidine 5'-phosphotransferase (rxn00707_c0), EC 2.7.1.48
   ITP + Cytidine <=> CMP + H+ + IDP  (cytosol)
   Genes: A4U99_RS09080 and A4U99_RS05830

15. ATP:UMP phosphotransferase (rxn00119_c0), EC 2.7.4.14, 2.7.4.22, 2.7.4.4
   ATP + H+ + UMP => ADP + UDP  (cytosol)

16. dUTP:cytidine 5'-phosphotransferase (rxn01706_c0), EC 2.7.1.48
   dUTP + Cytidine <=> CMP + H+ + dUDP  (cytosol)
   Genes: A4U99_RS03340

17. dGTP:cytidine 5'-phosphotransferase (rxn01510_c0), EC 2.7.1.48
   dGTP + Cytidine <=> CMP + H+ + dGDP  (cytosol)
   Genes: A4U99_RS03340

18. Uridine:phosphate alpha-D-ribosyltransferase (rxn01366_c0), EC 2.4.2.2, 2.4.2.3
   Phosphate + Uridine <=> Uracil + Ribose 1-phosphate  (cytosol)
   Genes: A4U99_RS10455

19. uracil hydro-lyase (adding D-ribose 5-phosphate;pseudouridine-5'-phosphate-forming) (rxn00776_c0), EC 3.2.-.-, 4.2.1.70
   Uracil + ribose-5-phosphate => H2O + Pseudouridine 5'-phosphate  (cytosol)
   Genes: (A4U99_RS08285 and A4U99_RS16450) or (A4U99_RS09065 and A4U99_RS00840 and A4U99_RS10065 and A4U99_RS12910 and A4U99_RS17765 and A4U99_RS05120)

20. UMP:diphosphate phospho-alpha-D-ribosyltransferase (rxn00711_c0), EC 2.4.2.9
   Uracil + PRPP => PPi + H+ + UMP  (cytosol)
   Genes: A4U99_RS08580

21. deoxyuridine:orthophosphate 2-deoxy-D-ribosyltransferase (rxn01799_c0), EC 2.4.2.1, 2.4.2.23, 2.4.2.3
   Phosphate + Deoxyuridine <=> Uracil + deoxyribose-1-phosphate  (cytosol)
   Genes: A4U99_RS17530 and A4U99_RS16735

22. dTTP:cytidine 5'-phosphotransferase (rxn01515_c0), EC 2.7.1.48
   TTP + Cytidine <=> CMP + H+ + dTDP  (cytosol)
   Genes: A4U99_RS03340

23. ATP:dTMP phosphotransferase (rxn01513_c0), EC 2.7.4.12, 2.7.4.13, 2.7.4.9
   ATP + H+ + dTMP <=> ADP + dTDP  (cytosol)
   Genes: A4U99_RS05685

24. dATP:cytidine 5'-phosphotransferase (rxn01128_c0), EC 2.7.1.48
   dATP + Cytidine <=> CMP + H+ + dADP  (cytosol)
   Genes: A4U99_RS03340

25. 2'-Deoxycytidine 5'-monophosphate phosphohydrolase (rxn01218_c0), EC 3.1.3.-, 3.1.3.5
   H2O + dCMP => Phosphate + Deoxycytidine  (cytosol)
   Genes: A4U99_RS11410 and A4U99_RS16380

26. Deoxycytidine aminohydrolase (rxn01800_c0), EC 3.5.4.14, 3.5.4.5
   H2O + H+ + Deoxycytidine => NH3 + Deoxyuridine  (cytosol)
   Genes: A4U99_RS06025 and A4U99_RS08435

27. ATP:deoxyuridine 5'-phosphotransferase (rxn01518_c0), EC 2.7.1.21
   ATP + Deoxyuridine <=> ADP + H+ + dUMP  (cytosol)
   Genes: A4U99_RS05100

28. 2'-Deoxyuridine 5'-monophosphate phosphohydrolase (rxn01521_c0), EC 3.1.3.5
   H2O + dUMP => Phosphate + Deoxyuridine  (cytosol)
   Genes: A4U99_RS11410 and A4U99_RS16380

29. 5,10-Methylenetetrahydrofolate:dUMP C-methyltransferase (rxn01520_c0), EC 2.1.1.45
   5-10-Methylenetetrahydrofolate + dUMP => dTMP + Dihydrofolate  (cytosol)
   Genes: A4U99_RS02145

30. Thymidylate 5'-phosphohydrolase (rxn01145_c0), EC 3.1.3.35, 3.1.3.5
   H2O + dTMP => Phosphate + Thymidine  (cytosol)
   Genes: A4U99_RS11410 and A4U99_RS16380

31. ATP:thymidine 5'-phosphotransferase (rxn01143_c0), EC 2.7.1.21
   ATP + Thymidine <=> ADP + H+ + dTMP  (cytosol)
   Genes: A4U99_RS05100

32. dCMP aminohydrolase (rxn01217_c0), EC 3.5.4.12
   H2O + H+ + dCMP => NH3 + dUMP  (cytosol)
   Genes: A4U99_RS16650

33. Orotidine-5'-phosphate:diphosphate phospho-alpha-D-ribosyl-transferase (rxn01362_c0), EC 2.4.2.10
   PRPP + Orotate => PPi + H+ + Orotidylic acid  (cytosol)
   Genes: A4U99_RS05365

34. orotidine-5'-phosphate carboxy-lyase (UMP-forming) (rxn00710_c0), EC 4.1.1.23
   H+ + Orotidylic acid => CO2 + UMP  (cytosol)
   Genes: A4U99_RS10160

35. (S)-Dihydroorotate amidohydrolase (rxn01465_c0), EC 3.5.2.3
   H2O + S-Dihydroorotate <=> H+ + N-Carbamoyl-L-aspartate  (cytosol)
   Genes: A4U99_RS10165

36. 2',3'-Cyclic CMP 3'-nucleotidohydrolase (rxn02762_c0), EC 3.1.4.16
   H2O + 2',3'-Cyclic CMP => H+ + 3'-CMP  (cytosol)
   Genes: A4U99_RS00960 and A4U99_RS02895 and A4U99_RS08210

37. Cytidine-5'-monophosphate phosphohydrolase (rxn00363_c0), EC 3.1.3.5, 3.1.3.91
   H2O + CMP => Phosphate + Cytidine  (cytosol)
   Genes: A4U99_RS11410 and A4U99_RS16380

38. GTP:cytidine 5'-phosphotransferase (rxn00369_c0), EC 2.7.1.-, 2.7.1.48
   GTP + Cytidine <=> GDP + CMP + H+  (cytosol)
   Genes: A4U99_RS03340 or (A4U99_RS06975 and A4U99_RS17670)

39. ATP:cytidine 5'-phosphotransferase (rxn00365_c0), EC 2.7.1.-, 2.7.1.213, 2.7.1.48
   ATP + Cytidine <=> ADP + CMP + H+  (cytosol)
   Genes: A4U99_RS03340 or (A4U99_RS06975 and A4U99_RS17670)

40. UTP:cytidine 5'-phosphotransferase (rxn00368_c0), EC 2.7.1.48
   UTP + Cytidine <=> UDP + CMP + H+  (cytosol)
   Genes: A4U99_RS03340 or (A4U99_RS06975 and A4U99_RS17670)

41. Cytidine aminohydrolase (rxn01368_c0), EC 3.5.4.5
   H2O + H+ + Cytidine => NH3 + Uridine  (cytosol)
   Genes: A4U99_RS06025 and A4U99_RS08435

42. 2',3'-Cyclic UMP 3'-nucleotidohydrolase (rxn02522_c0), EC 3.1.4.16
   H2O + 2',3'-Cyclic UMP => H+ + 3'-UMP  (cytosol)
   Genes: A4U99_RS00960 and A4U99_RS02895 and A4U99_RS08210

43. P1,P4-bis(5'-uridyl)-tetraphosphate uridylohydrolase (rxn00714_c0), EC 3.6.1.17
   H2O + UppppU => UTP + H+ + UMP  (cytosol)
   Genes: A4U99_RS05640

44. UTP:L-glutamine amido-ligase (ADP-forming) (rxn00412_c0), EC 6.3.4.2
   H2O + ATP + L-Glutamine + UTP => ADP + Phosphate + L-Glutamate + CTP + 2 H+  (cytosol)
   Genes: A4U99_RS11005

45. 2'-Deoxyuridine 5'-triphosphate:oxydized-thioredoxin 2'-oxidoreductase (rxn05235_c0), EC 1.17.4.2
   CTP + trdrd => H2O + dCTP + trdox  (cytosol)
   Genes: A4U99_RS06920 and A4U99_RS03455

46. NADPH:oxidized-thioredoxin oxidoreductase (rxn05289_c0), EC 1.6.4.5, 1.8.1.9
   NADPH + H+ + trdox <=> NADP + trdrd  (cytosol)
   Genes: A4U99_RS07880 and A4U99_RS09550

47. 2'-Deoxyuridine 5'-triphosphate:oxydized-thioredoxin 2'-oxidoreductase (rxn05236_c0), EC 1.17.4.2
   UTP + trdrd => H2O + dUTP + trdox  (cytosol)
   Genes: A4U99_RS06920 and A4U99_RS03455

48. dUTP nucleotidohydrolase (rxn01519_c0), EC 3.6.1.19, 3.6.1.23
   H2O + dUTP => PPi + 2 H+ + dUMP  (cytosol)
   Genes: A4U99_RS16090 and A4U99_RS16975

49. UTP:ammonia ligase(ADP-forming) (rxn00410_c0), EC 6.3.4.2
   ATP + NH3 + UTP <=> ADP + Phosphate + CTP + 2 H+  (cytosol)
   Genes: A4U99_RS11005

50. hydrogen-carbonate:L-glutamine amido-ligase (ADP-forming, carbamate-phosphorylating) (rxn00414_c0), EC 6.3.5.5
   H2O + 2 ATP + L-Glutamine + H2CO3 => 2 ADP + Phosphate + L-Glutamate + 2 H+ + Carbamoylphosphate  (cytosol)
   Genes: A4U99_RS07080 and A4U99_RS07075

51. Carbamoyl-phosphate:L-aspartate carbamoyltransferase (rxn01018_c0), EC 2.1.3.2
   L-Aspartate + Carbamoylphosphate => Phosphate + H+ + N-Carbamoyl-L-aspartate  (cytosol)
   Genes: A4U99_RS13080

52. 5,6-Dihydrouracil amidohydrolase (rxn01626_c0), EC 3.5.2.2
   H2O + Hydrouracil => H+ + 3-Ureidopropanoate  (cytosol)
   Genes: A4U99_RS02225

53. 5,6-Dihydrothymine amidohydrolase (rxn02190_c0), EC 3.5.2.2
   H2O + Dihydrothymine => H+ + 3-Ureidoisobutyrate  (cytosol)
   Genes: A4U99_RS02225